One subsystem of AGORA2 Bacteroides uniformis ATCC 8492, a genome-scale metabolic model of Bacteroides uniformis ATCC 8492, version 2.01: 26 reactions and 20 genes.

reaction | equation | compartment | EC | gene rule | PMID
Cobinamide adenyltransferase | ATP + Cobinamide + H+ <-> Adenosyl cobinamide + triphosphate(5-) | cytosol | 2.5.1.17 | 411479.1.peg.2809 or 411479.1.peg.430 | -
Adenosyl cobinamide kinase | Adenosyl cobinamide + ATP -> Adenosyl cobinamide phosphate + ADP + H+ | cytosol | 2.7.1.156 | 411479.1.peg.2795 | -
Adenosyl cobinamide phosphate guanyltransferase | Adenosyl cobinamide phosphate + GTP + H+ -> Adenosine-GDP-cobinamide + Diphosphate | cytosol | 2.7.1.156 | 411479.1.2795_35.peg | -
Adenosylcobalamin 5-phosphate synthase | Adenosine-GDP-cobinamide + N1-(alpha-D-ribosyl)-5,6-dimethylbenzimidazole -> Adenosylcobalamin + GMP + H+ | cytosol | 3.1.3.73 | 411479.1.2797_37.peg | -
cob(I)alamin adenosyltransferase | ATP + Cob(I)alamin + H+ <-> Adenosylcobalamin + triphosphate(5-) | cytosol | 2.5.1.17 | 411479.1.peg.2809 or 411479.1.peg.430 | -
Adenosyl cobinamide kinase (GTP) | Adenosyl cobinamide + GTP -> Adenosyl cobinamide phosphate + GDP + H+ | cytosol | 2.7.1.156 | 411479.1.peg.2795 | -
precorrin-3B C17-methyltransferase | S-Adenosyl-L-methionine + cobalt-precorrin 3 -> S-Adenosyl-L-homocysteine + cobalt-precorrin 4 | cytosol | 2.1.1.131 | 411479.1.2869_9_24.peg or 411479.1.2871_9.peg | -
precorrin-5 C1-methyltransferase | S-Adenosyl-L-methionine + cobalt-precorrin 5 + H2O -> Acetaldehyde + S-Adenosyl-L-homocysteine + cobalt-precorrin 6 + H+ | cytosol | 2.1.1.- | 411479.1.peg.2872 | -
precorrin-6A reductase | cobalt-precorrin 6 + H+ + NADPH -> cobalt-dihydro-precorrin 6 + NADP+ | cytosol | 1.3.1.54 | 411479.1.2872_15_13.peg | -
precorrin-6Y C5,15-methyltransferase (decarboxylating) | 2 S-Adenosyl-L-methionine + cobalt-dihydro-precorrin 6 -> 2 S-Adenosyl-L-homocysteine + CO2 + cobalt-precorrin 8 + H+ | cytosol | 2.1.1.132 | 411479.1.2870_21_17.peg | -
precorrin-8X methylmutase | cobalt-precorrin 8 <-> Cobyrinate | cytosol | 5.4.1.2 | 411479.1.2869_9_24.peg | -
Cob(II)yrinate a,c-diamide synthase (glutamine-hydrolysing) | 2 ATP + Cobyrinate + 2 L-glutamine + H2O -> 2 ADP + Cob(II)yrinate a,c diamide + 2 L-glutamate + H+ + Diphosphate | cytosol | 6.3.1.- | 411479.1.2847_27.peg | -
cob(II)yrinic acid a,c-diamide reductase | 2 Cob(II)yrinate a,c diamide + NADH -> 2 Cob(I)yrinate a,c diamide + H+ + NAD+ | cytosol | 1.16.8.1 | 411479.10.peg.2847 | -
cob(I)yrinic acid a,c-diamide adenosyltransferase | ATP + Cob(I)yrinate a,c diamide + H+ -> Adenosyl cobyrinate diamide + triphosphate(5-) | cytosol | 2.5.1.17 | 411479.1.2809_31.peg or 411479.1.430_31.peg | -
Precorrin-5 C1-methyltransferase, step 2 | S-Adenosyl-L-methionine + Cobalt-precorrin-5b -> S-Adenosyl-L-homocysteine + cobalt-precorrin 6 | cytosol | - | 411479.1.2872_15_13.peg | -
precorrin-3B C17-methyltransferase | S-Adenosyl-L-methionine + Precorrin 3B -> S-Adenosyl-L-homocysteine + 3 H+ + Precorrin 4 | cytosol | 2.1.1.131 | 411479.1.2869_9_24.peg or 411479.1.2871_9.peg | -
precorrin-4 C11-methyltransferase | S-Adenosyl-L-methionine + Precorrin 4 -> S-Adenosyl-L-homocysteine + H+ + Precorrin 5 | cytosol | 2.1.1.133 | 411479.1.2871_9.peg | -
precorrin-2 C20-methyltransferase | S-Adenosyl-L-methionine + dihydrosirohydrochlorin -> S-Adenosyl-L-homocysteine + H+ + Precorrin 3 A | cytosol | 2.1.1.130 | 411479.1.2884.peg | -
precorrin-6A reductase | H+ + NADPH + Precorrin 6A -> NADP+ + Precorrin 6B | cytosol | 1.3.1.54 | 411479.1.2872_15_13.peg | -
precorrin-6Y C5,15-methyltransferase (decarboxylating) | 2 S-Adenosyl-L-methionine + Precorrin 6B -> 2 S-Adenosyl-L-homocysteine + CO2 + 2 H+ + Precorrin 8 | cytosol | 2.1.1.132 | 411479.1.2870_21_17.peg | -
precorrin-8X methylmutase | H+ + Precorrin 8 -> Hydrogenobyrinate | cytosol | 5.4.1.2 | 411479.1.2869_9_24.peg | -
Hydrogenobyrinate  <=> Hydrogenobyrinate a,c diamide | 2 ATP + 2 L-glutamine + H2O + Hydrogenobyrinate -> 2 ADP + 2 L-glutamate + H+ + Hydrogenobyrinate a,c diamide + Diphosphate | cytosol | 6.3.5.9, 6.3.5.11 | 411479.1.2847_27.peg | -
alpha-ribazole 5-phosphate phosphatase | N1-(5-Phospho-alpha-D-ribosyl)-5,6-dimethylbenzimidazole + H2O -> phosphate + N1-(alpha-D-ribosyl)-5,6-dimethylbenzimidazole | cytosol | 3.1.3.- | 411479.1.peg.2798 | -
sirohydrochlorin cobaltochelatase, irreversible | Co2+ + sirohydrochlorin -> cobalt-precorrin 2 + H+ | cytosol | 4.99.1.3 | 411479.1.2859_3.peg or 411479.1.2866_3.peg | -
threonine-phosphate decarboxylase | H+ + L-Threonine O-3-phosphate -> D-1-Aminopropan-2-ol O-phosphate + CO2 | cytosol | 4.1.1.81 | 411479.1.2802.peg | -
adenosylcobinamide-phosphate synthase | adenosyl-cobyric acid + D-1-Aminopropan-2-ol O-phosphate + ATP -> Adenosyl cobinamide phosphate + ADP + H+ + phosphate | cytosol | 6.3.1.10 | 411479.1.2801_33.peg | -

Subsystem: Vitamin B12 metabolism